AGORA2 Parabacteroides goldsteinii ERR2230163: Lipopolysaccharide biosynthesis
Organism: Parabacteroides goldsteinii ERR2230163
30 reactions and 12 genes.
Reactions are grouped by the subsystem they have in other AGORA2 strains.

1. 3-deoxy-D-manno-octulosonic-acid 8-phosphate synthease, reversible (KDOPSr), EC 2.5.1.55
   D-Arabinose 5-phosphate + H2O + Phosphoenolpyruvate ⇌ 3-Deoxy-D-manno-octulosonate 8-phosphate + phosphate  (cytoplasm)
   Genes: ERR2230163.contigs.RAST.CDS.5383

2. 3-deoxy-manno-octulosonate-8-phosphatase (KDOPP), EC 3.1.3.45
   H2O + 3-Deoxy-D-manno-octulosonate 8-phosphate → 3-Deoxy-D-manno-2-octulosonate + phosphate  (cytoplasm)
   Genes: ERR2230163.contigs.RAST.CDS.1892

3. 3-deoxy-manno-octulosonate cytidylyltransferase (KDOCT2), EC 2.7.7.38
   CTP + 3-Deoxy-D-manno-2-octulosonate → CMP-3-deoxy-D-manno-octulosonate + Diphosphate  (cytoplasm)
   Genes: ERR2230163.contigs.RAST.CDS.1960

4. 3-deoxy-D-manno-octulosonic acid transferase (CDOSKT), EC 2.4.99.13
   CMP-3-deoxy-D-manno-octulosonate + KDO-lipid IV(A) ⇌ CMP + H+ + KDO(2)-lipid IV(A)  (cytoplasm)
   Genes: ERR2230163.contigs.RAST.CDS.1128

5. Endotoxin Synthesis (lauroyl transferase) (EDTXS1), EC 2.3.1.-
   Dodecanoyl-ACP (n-C12:0ACP) + KDO(2)-lipid IV(A) → acyl carrier protein + KDO(2)-lipid IV(A) with laurate  (cytoplasm)
   Genes: ERR2230163.contigs.RAST.CDS.2670

6. Endotoxin Synthesis (myristoyl transferase) (EDTXS2), EC 2.3.1.-
   KDO(2)-lipid IV(A) with laurate + Myristoyl-ACP (n-C14:0ACP) → acyl carrier protein + KDO(2)-lipid (A)  (cytoplasm)

7. heptosyltransferase I (LPS core synthesis) (HEPT1), EC 2.4.1.-
   ADP-L-glycero-D-manno-heptose + KDO(2)-lipid (A) → ADP + H+ + heptosyl-kdo2-lipidA  (cytoplasm)

8. heptosyltransferase II (LPS core synthesis) (HEPT2), EC 2.4.1.-
   ADP-L-glycero-D-manno-heptose + heptosyl-kdo2-lipidA → ADP + H+ + heptosyl-heptosyl-kdo2-lipidA  (cytoplasm)

9. LPS heptose kinase I (LPS core synthesis) (HEPK1), EC 2.7.1.166
   ATP + heptosyl-heptosyl-kdo2-lipidA → ADP + H+ + phospho-heptosyl-heptosyl-kdo2-lipidA  (cytoplasm)

10. heptosyltransferase III (LPS core synthesis) (HEPT3), EC 2.4.1.-
   ADP-L-glycero-D-manno-heptose + phospho-heptosyl-heptosyl-kdo2-lipidA → ADP + H+ + heptosyl-phospho-heptosyl-heptosyl-kdo2-lipidA  (cytoplasm)

11. LPS heptose kinase II (LPS core synthesis) (HEPK2), EC 2.7.1.167
   ATP + heptosyl-phospho-heptosyl-heptosyl-kdo2-lipidA → ADP + H+ + phospho-heptosyl-phospho-heptosyl-heptosyl-kdo2-lipidA  (cytoplasm)

12. 3-deoxy-D-manno-octulosonic acid transferase III (LPS core biosynthesis) (MOAT3C), EC 2.4.99.12
   CMP-3-deoxy-D-manno-octulosonate + phospho-heptosyl-phospho-heptosyl-heptosyl-kdo2-lipidA → CMP + H+ + kdo-phospho-heptosyl-phospho-heptosyl-heptosyl-kdo2-lipidA  (cytoplasm)

13. rhamnosyltransferase I (LPS core biosynthesis) (RHAT1), EC 2.4.1.-
   dTDP-L-rhamnose + kdo-phospho-heptosyl-phospho-heptosyl-heptosyl-kdo2-lipidA → dTDP + H+ + inner core oligosaccharide lipid A (E coli)  (cytoplasm)

14. glucosyltransferase I (LPS core synthesis) (GLCTR1), EC 2.4.1.-
   inner core oligosaccharide lipid A (E coli) + UDPglucose → glucosyl-inner core oligosaccharide lipid A + H+ + UDP  (cytoplasm)

15. galactosyltransferase I (LPS core synthesis) (GALT1), EC 2.4.1.-
   glucosyl-inner core oligosaccharide lipid A + UDPglucose → galactosyl-glucosyl-inner core oligosaccharide lipid A + H+ + UDP  (cytoplasm)

16. glucosyltransferase II (LPS core synthesis) (GLCTR2), EC 2.4.1.-
   galactosyl-glucosyl-inner core oligosaccharide lipid A + UDPglucose → glucosyl-galactosyl-glucosyl-inner core oligosaccharide lipid A + H+ + UDP  (cytoplasm)

17. glucosyltransferase III (LPS core synthesis) (GLCTR3), EC 2.4.1.-
   glucosyl-galactosyl-glucosyl-inner core oligosaccharide lipid A + UDPglucose → glucosyl-glucosyl-galactosyl-glucosyl-inner core oligosaccharide lipid A + H+ + UDP  (cytoplasm)

18. heptosyltransferase IV (LPS core synthesis) (HEPT4), EC 2.4.1.56
   ADP-L-glycero-D-manno-heptose + glucosyl-glucosyl-galactosyl-glucosyl-inner core oligosaccharide lipid A → ADP + core oligosaccharide lipid A + H+  (cytoplasm)

19. 3-deoxy-D-manno-octulosonic acid transferase (MOAT), EC 2.4.99.12
   CMP-3-deoxy-D-manno-octulosonate + 2,3,23-Tetrakis(beta-hydroxymyristoyl)-D-glucosaminyl-1,6-beta-D-glucosamine 1,4-bisphosphate → CMP + H+ + KDO-lipid IV(A)  (cytoplasm)
   Genes: ERR2230163.contigs.RAST.CDS.1128

20. sedoheptulose 7-phosphate isomerase (reversible) (S7PIr), EC 5.3.1.-
   Sedoheptulose 7-phosphate ⇌ D-Glycero-D-manno-heptose 7-phosphate  (cytoplasm)

21. D-glycero-D-manno-heptose 7-phosphate kinase (GMHEPK), EC 2.7.1.167, 2.7.7.70
   ATP + D-Glycero-D-manno-heptose 7-phosphate → ADP + D-Glycero-D-manno-heptose 1,7-bisphosphate + H+  (cytoplasm)

22. D-glycero-D-manno-heptose 1,7-bisphosphate phosphatase (GMHEPPA), EC 3.1.3.82, 3.1.3.83
   D-Glycero-D-manno-heptose 1,7-bisphosphate + H2O → D-Glycero-D-manno-heptose 1-phosphate + phosphate  (cytoplasm)
   Genes: ERR2230163.contigs.RAST.CDS.752

23. D-glycero-D-manno-hepose 1-phosphate adenyltransferase (GMHEPAT), EC 2.7.1.167, 2.7.7.70
   ATP + D-Glycero-D-manno-heptose 1-phosphate + H+ → ADP-D-glycero-D-manno-heptose + Diphosphate  (cytoplasm)

24. ADP-D-glycero-D-manno-heptose epimerase (AGMHE), EC 5.1.3.20
   ADP-D-glycero-D-manno-heptose → ADP-L-glycero-D-manno-heptose  (cytoplasm)

25. dTDP-4-dehydrorhamnose reductase, reversible (TDPDRRr), EC 1.1.1.133
   dTDP-4-dehydro-6-deoxy-L-mannose(2-) + H+ + NADPH ⇌ dTDP-L-rhamnose + NADP+  (cytoplasm)
   Genes: ERR2230163.contigs.RAST.CDS.5011 or ERR2230163.contigs.RAST.CDS.2487

26. UDP-3-O-acetylglucosamine deacetylase (UHGADA), EC 3.5.1.108
   H2O + UDP-3-O-(3-hydroxytetradecanoyl)-N-acetylglucosamine → Acetate + UDP-3-O-(3-hydroxytetradecanoyl)-D-glucosamine  (cytoplasm)

27. UDP-3-O-(3-hydroxymyristoyl)glucosamine acyltransferase (U23GAAT), EC 2.3.1.191
   (R)-3-Hydroxytetradecanoyl-[acyl-carrier protein] + UDP-3-O-(3-hydroxytetradecanoyl)-D-glucosamine → acyl carrier protein + H+ + UDP-2,3-bis(3-hydroxytetradecanoyl)glucosamine  (cytoplasm)
   Genes: ERR2230163.contigs.RAST.CDS.2594

28. Lipid A disaccaride synthase (LPADSS), EC 2.4.1.182
   2,3-Bis(3-hydroxytetradecanoyl)-beta-D-glucosaminyl 1-phosphate + UDP-2,3-bis(3-hydroxytetradecanoyl)glucosamine → H+ + Lipid A Disaccharide + UDP  (cytoplasm)
   Genes: ERR2230163.contigs.RAST.CDS.1196

29. Tetraacyldisaccharide 4kinase (TDSK), EC 2.7.1.130
   ATP + Lipid A Disaccharide → ADP + H+ + 2,3,23-Tetrakis(beta-hydroxymyristoyl)-D-glucosaminyl-1,6-beta-D-glucosamine 1,4-bisphosphate  (cytoplasm)
   Genes: ERR2230163.contigs.RAST.CDS.2527

30. UDP-sugar hydrolase (USHD), EC 3.6.1.45
   H2O + UDP-2,3-bis(3-hydroxytetradecanoyl)glucosamine → 2 H+ + 2,3-Bis(3-hydroxytetradecanoyl)-beta-D-glucosaminyl 1-phosphate + UMP  (cytoplasm)
   Genes: ERR2230163.contigs.RAST.CDS.5051